SRR9220382.asm1 (Gibbons-Lab/2021_microbiome_course_data), a genome-scale metabolic model of an organism or community that the file does not name: subsystems with one or two reactions
The model file names no subsystems; reactions are grouped by the subsystem or pathway that their identifiers have in BiGG, VMH, KEGG or MetaCyc, so a group may be only a fragment of its pathway.

- 2-Dehydropantoate ⇌ 3-Methyl-2-oxobutanoate + Formaldehyde in the cytosol. 2-dehydropantoate formaldehyde-lyase (3-methyl-2-oxobutanoate-forming) (EC 2.1.2.11, 4.1.2.12), no gene assigned.
Subsystem: Pantothenate and CoA biosynthesis

- Coenzyme A + 3-Oxoadipyl-CoA → Acetyl-CoA + Succinyl-CoA in the cytosol. 3-oxoadipyl-CoA thiolase (EC 2.3.1.16, 2.3.1.174), no gene assigned.
- 4-Carboxymuconolactone + H+ → 5-Oxo-4,5-dihydrofuran-2-acetate + CO2 in the cytosol. 4 carboxymuconolactone decarboxylase (EC 4.1.1.44), encoded by k141_19_388.
Subsystem: Benzoate degradation

- N-Acetyl-D-glucosamine 6-phosphate ⇌ N-Acetyl-D-glucosamine 1-phosphate in the cytosol. Phosphoacetylglucosamine mutase (EC 5.4.2.3), encoded by k141_16_110.
Subsystem: Aminosugars metabolism

- O-Acetyl-L-serine + Selenide → Acetate + Selenocysteine in the cytosol. O3-Acetyl-L-serine acetate-lyase (adding hydrogen sulfide), cytosol (EC 2.5.1.47), encoded by k141_19_13.
- Nicotinamide adenine dinucleotide phosphate - reduced + Selenocysteine → L-Alanine + Nicotinamide adenine dinucleotide phosphate + Selenide in the cytosol. Selenocysteine lyase (nadph), encoded by k141_19_285.
Subsystem: Selenoamino acid metabolism

- R Acetoin + Coenzyme A + Nicotinamide adenine dinucleotide → Acetaldehyde + Acetyl-CoA + H+ + Nicotinamide adenine dinucleotide - reduced in the cytosol. Acetoin dehydrogenase, encoded by k141_19_392.
Subsystem: Alternate Carbon, Butanediol Metabolism

- L-Glutamate + N-Acetyl-L-2-amino-6-oxopimelate ⇌ 2-Oxoglutarate + N6-Acetyl-LL-2,6-diaminoheptanedioate in the cytosol. E N-acetyl-L,L-diaminopimelate aminotransferase (EC 2.6.1.-), encoded by k141_7_41.
- H2O + N6-Acetyl-LL-2,6-diaminoheptanedioate ⇌ LL-2,6-Diaminoheptanedioate + Acetate in the cytosol. N-acetyl-L,L-diaminopimelate deacetylase (EC 3.5.1.47), encoded by k141_7_105.
Subsystem: Lysine biosynthesis

- DAMP + DATP ⇌ 2 DADP in the cytosol. Adenylate kinase (d form), encoded by k141_9_135.
Subsystem: Nucleotides

- 5-amino-1-(5-phospho-D-ribosyl)imidazole + H2O → 4-Amino-5-hydroxymethyl-2-methylpyrimidine + Glycolaldehyde + 0.5 O2 + Phosphate in the cytosol. 4 amino 5 hydroxymethyl 2 methylpyrimidine synthetase, encoded by k141_19_345.
Subsystem: Coenzymes and prosthetic groups

- O Acetyl L homoserine + Hydrogen sulfide → Acetate + L-Homocysteine + H+ in the cytosol. O-aceytlhomoserine thiol lyase, encoded by k141_19_149 or k141_9_50.
Subsystem: Amino acid metabolism: Cysteine and Methionine metabolism

- 5-amino-1-(5-phospho-D-ribosyl)imidazole + CO2 ⇌ 5-amino-1-(5-phospho-D-ribosyl)imidazole-4-carboxylate + H+ in the cytosol. Phosphoribosylaminoimidazole carboxylase (EC 4.1.1.21), encoded by k141_19_45 or k141_19_46 or (k141_19_45 and k141_19_46).
Subsystem: IMP Biosynthesis

- (S)-3-Methyl-2-oxopentanoate + L-Glutamate ⇌ 2-Oxoglutarate + L-Isoleucine in the cytosol. Branched-chain-amino-acid transaminase, encoded by k141_19_318.
- 2-Oxoglutarate + D-Alanine ⇌ D-Glutamate + Pyruvate in the cytosol. D-alanine transaminase (EC 2.6.1.21), encoded by k141_6_10.
Subsystem: Stickland Reaction

- D-Glyceraldehyde + H+ + Nicotinamide adenine dinucleotide phosphate - reduced ⇌ Glycerol + Nicotinamide adenine dinucleotide phosphate in the cytosol. Alcohol dehydrogenase  glycerol  NADP (EC 1.1.1.2, 1.1.1.21, 1.1.1.372, 1.1.1.72), encoded by k141_16_5 or k141_7_94 or k141_9_158 or k141_9_69.
Subsystem: Glycerolipid metabolism

- Acetamide + H2O → Acetate + Ammonium in the cytosol. Amidase (EC 3.5.1.4), encoded by k141_6_34.
- Choline + Nicotinamide adenine dinucleotide → Betaine aldehyde + H+ + Nicotinamide adenine dinucleotide - reduced in the cytosol. Choline dehydrogenase (EC 1.1.1.1), encoded by k141_9_158 or k141_9_69.
Subsystem: Other Amino Acid Metabolism

- Chorismate + Ammonium → Anthranilate + H2O + H+ + Pyruvate in the cytosol. Anthranilate synthase 2 (EC 4.1.3.27), encoded by k141_14_141 or k141_19_460 or (k141_14_141 and k141_19_460).
Subsystem: Phenylalanine, tyrosine and tryptophan biosynthesis

- ATP + H+ + Pantetheine 4'-phosphate → Dephospho-CoA + Diphosphate in the cytosol. ATP:pantetheine-4'-phosphate adenylyltransferase (EC 2.7.7.3), encoded by k141_9_254.
Subsystem: Cofactor and Prosthetic Group Biosynthesis, Pantothenate and CoA Biosynthesis

- L-Aspartate + H+ → L-Alanine + CO2 in the cytosol. Aspartate 4-decarboxylase (EC 4.1.1.12), encoded by k141_8_211.
Subsystem: Alanine, aspartate and glutamate metabolism

- Cellobiose + H2O → 2 D-Glucose in the periplasm. Beta glucosidase  periplasmic, encoded by k141_8_187.
Subsystem: Cell Envelope Biosynthesis, Cellulose Metabolism

- Choline + Flavin adenine dinucleotide oxidized → Betaine aldehyde + Flavin adenine dinucleotide reduced in the cytosol. Choline dehydrogenase  FAD dependent (EC 1.1.99.1), encoded by k141_19_52.
Subsystem: Other function

- Carbon monoxide + 2 Oxidized ferredoxin + H2O ⇌ CO2 + 2 Reduced ferredoxin + 2 H+ in the cytosol. MNXR26399, no gene assigned.
Subsystem: Carbon metabolism

- Copper [cytosol] + H+ [periplasm] + Potassium [periplasm] → Copper [periplasm] + H+ [cytosol] + Potassium [cytosol]. Copper  Cu2  transport out via proton antiport  periplasm, encoded by k141_8_94.
Subsystem: Heavy Metal Tolerance

- 2 H+ [cytosol] + Menaquinol 7 [cytosol] + 0.5 O2 [cytosol] → H2O [cytosol] + 2 H+ [extracellular space] + Menaquinone 7 [cytosol]. Menaquinol oxidase  71 protons, encoded by k141_4_5.
Subsystem: Membrane bioenergetics

- 7,8-Dihydrofolate + H+ + Nicotinamide adenine dinucleotide - reduced → Nicotinamide adenine dinucleotide + 5,6,7,8-Tetrahydrofolate in the cytosol. Dihydrofolate reductase (NAD+) (EC 1.5.1.3), encoded by k141_9_83.
- S Aminomethyldihydrolipoylprotein CH6NS2X + 5,6,7,8-Tetrahydrofolate → Dihydrolipolprotein H2S2X + 5,10-Methylenetetrahydrofolate + Ammonium in the cytosol. Glycine cleavage complex (EC 2.1.2.10), encoded by k141_16_67.
Subsystem: One carbon pool by folate

- Deamino-NAD+ + H2O → AMP + 2 H+ + Nicotinate D-ribonucleotide in the cytosol. Deamino-NAD+ nucleotidohydrolase (EC 3.6.1.22, 3.6.1.9), encoded by k141_16_66.
- ATP + Deamino-NAD+ + L-Glutamine + H2O → AMP + L-Glutamate + H+ + Nicotinamide adenine dinucleotide + Diphosphate in the cytosol. Nicotinate-mononucleotide adenylyltransferase (EC 6.3.5.1), encoded by k141_7_104.
Subsystem: NAD Metabolism

- 5,6-dihydrouracil + Nicotinamide adenine dinucleotide phosphate ⇌ H+ + Nicotinamide adenine dinucleotide phosphate - reduced + Uracil in the cytosol. Dihydrouracil dehydrogenase (NADP) (EC 1.3.1.2), encoded by k141_19_342 or (k141_14_122 and k141_19_342).
Subsystem: Pyrimidine catabolism

- 2,3-diketo-5-methylthio-1-phosphopentane + H2O → 1,2-Dihydroxy-5-(methylthio)pent-1-en-3-one + Phosphate in the cytosol. Enolase-phosphatase E1 (EC 3.1.3.77), no gene assigned.
Subsystem: Methionine Salvage

- ATP + Coenzyme A + Tetradecanoate (n-C14:0) → AMP + Diphosphate + Tetradecanoyl-CoA (n-C14:0CoA) in the cytosol. Fatty acid  CoA ligase  tetradecanoate, encoded by k141_12_33 or k141_19_296 or k141_19_357 or k141_19_471 or k141_4_4.
- (R)-3-Hydroxybutyryl-CoA + H2O → (R)-3-Hydroxybutanoate + Coenzyme A + H+ in the cytosol. R hydroxy acyl CoA thioesterase  C40, encoded by k141_9_57.
Subsystem: Fatty Acid Degradation

- Farnesyl diphosphate + Isopentenyl diphosphate → Geranylgeranyl diphosphate + Diphosphate in the cytosol. Farnesyltranstransferase (EC 2.5.1.29), encoded by k141_11_4 or k141_8_145.
Subsystem: Cholesterol metabolism

- Glyceraldehyde 3-phosphate + Nicotinamide adenine dinucleotide + Phosphate → 3-Phospho-D-glyceroyl phosphate + Nicotinamide adenine dinucleotide - reduced + H+ in the cytosol. Glyceraldehyde-3-phosphate dehydrogenase, encoded by k141_8_57.
- L-Malate + Menaquinone 7 → Menaquinol 7 + Oxaloacetate in the cytosol. Malate dehydrogenase (menaquinone 7 as acceptor), no gene assigned.
Subsystem: Energy Production and Conversion

- Glutaryl-CoA mitochondria ⇌ Crotonoyl-CoA + CO2 + H+ in the cytosol. GCDH, no gene assigned.
Subsystem: Lysine degradation

- D-Glucuronate + H2O + Nicotinamide adenine dinucleotide ⇌ D-Glucarate + 2 H+ + Nicotinamide adenine dinucleotide - reduced in the cytosol. Glucoronate dehydrogenase, no gene assigned.
Subsystem: Alternate Carbon, Ascorbate and Aldarate Metabolism

- Beta-1,3/1,4-glucan (Barley, n=4, Glc beta1->3,4 Glc) + 3 H2O → 4 D-Glucose in the cytosol. Glucan hydrolysis by beta-1,4- and beta-1,3 glucosidase, encoded by k141_8_183 or k141_8_187.
- Beta-1,3/1,4-glucan (Barley, n=6, Glc beta1->3,4 Glc) + 5 H2O → 6 D-Glucose in the cytosol. Glucan hydrolysis by beta-1,4- and beta-1,3 glucosidase, encoded by k141_8_183 or k141_8_187.
Subsystem: Glucan Metabolism

- 2 Reduced glutathione + Hydrogen peroxide → Oxidized glutathione + 2 H2O in the cytosol. Glutathione peridoxase (EC 1.11.1.9), encoded by k141_12_33.
Subsystem: Glutathione metabolism

- Mercaptopyruvate + Sulfite → Pyruvate + Thiosulfate in the cytosol. 3-Mercaptopyruvate:Cyanide Sulfurtransferase, no gene assigned.
Subsystem: Sulfite metabolism

- Isocitrate + Nicotinamide adenine dinucleotide ⇌ 2-Oxoglutarate + CO2 + Nicotinamide adenine dinucleotide - reduced in the cytosol. Isocitrate dehydrogenase (NAD) (EC 1.1.1.286, 1.1.1.41), encoded by k141_16_70.
Subsystem: Citrate cycle (TCA cycle)

- Acetyl-CoA + 17 H+ + 6 Malonyl CoA + 12 Nicotinamide adenine dinucleotide phosphate - reduced → 6 CO2 + 7 Coenzyme A + 5 H2O + 12 Nicotinamide adenine dinucleotide phosphate + Tetradecanoate (n-C14:0) in the cytosol. B-ketoacyl synthetase (n-C14:0) (EC 2.3.1.41), encoded by k141_19_323.
Subsystem: Lipids

- Acetyl-CoA + 20 H+ + 7 Malonyl CoA + 14 Nicotinamide adenine dinucleotide phosphate - reduced → 7 CO2 + 8 Coenzyme A + 6 H2O + Hexadecanoate (n-C16:0) + 14 Nicotinamide adenine dinucleotide phosphate in the cytosol. B-ketoacyl synthetase (palmitate, n-C16:0) (EC 2.3.1.41, 2.3.1.85), encoded by k141_19_323.
Subsystem: Fatty acid elongation

- 2-Oxoglutarate + L-Lysine ⇌ L 2 Aminoadipate 6 semialdehyde + L-Glutamate in the cytosol. R00457, no gene assigned.
Subsystem: L-alpha-aminoadipic acid (L-AAA) biosynthesis

- H2O + Laminaribiose → 2 D-Glucose in the cytosol. Laminaribiase, encoded by k141_8_183 or k141_8_187.
Subsystem: Laminarine Metabolism

- H2O + Mannobiose (beta-1,4) → 2 D-Mannose in the cytosol. Mannase, no gene assigned.
Subsystem: Mannan Metabolism

- D-Mannose ⇌ D-Glucose in the cytosol. Manose epimerase, encoded by k141_8_76.
Subsystem: Alternate Carbon

- 2-C-methyl-D-erythritol 2,4-cyclodiphosphate + Reduced ferredoxin + H+ ⇌ Oxidized ferredoxin + 1-hydroxy-2-methyl-2-(E)-butenyl 4-diphosphate + H2O in the cytosol. MECDPDH4E, encoded by k141_8_148.
- 2-C-methyl-D-erythritol 2,4-cyclodiphosphate + Nicotinamide adenine dinucleotide phosphate - reduced → 1-hydroxy-2-methyl-2-(E)-butenyl 4-diphosphate + H2O + Nicotinamide adenine dinucleotide phosphate in the cytosol. 2C-methyl-D-erythritol 2,4 cyclodiphosphate dehydratase, encoded by k141_8_148.
Subsystem: Terpenoid backbone biosynthesis

- 2-C-methyl-D-erythritol 4-phosphate + CTP + H+ → 4-(cytidine 5'-diphospho)-2-C-methyl-D-erythritol + Diphosphate in the cytosol. 2-C-methyl-D-erythritol 4-phosphate cytidylyltransferase, encoded by k141_18_8.
Subsystem: Cofactor and Prosthetic Group Biosynthesis, Terpenoid backbone biosynthesis

- L-Methionine ⇌ D-Methionine in the cytosol. METRR, no gene assigned.
Subsystem: Cysteine and methionine metabolism

- 2 H+ + 5,10-Methylenetetrahydrofolate + Nicotinamide adenine dinucleotide phosphate - reduced → 5-Methyltetrahydrofolate + Nicotinamide adenine dinucleotide phosphate in the cytosol. 5, 10 methylenetetrahydrofolate reductase NADPH (EC 1.5.1.20), encoded by k141_19_335.
Subsystem: Cofactor biosynthesis: Folate biosynthesis

- H+ + Nicotinate + 5-Phospho-alpha-D-ribose 1-diphosphate ⇌ Nicotinate D-ribonucleotide + Diphosphate in the cytosol. NAPRTase (rev) (EC 2.4.2.11), encoded by k141_9_248.
Subsystem: Nicotinate and nicotinamide metabolism

- Nitrite [cytosol] ⇌ Nitrite [extracellular space]. Nitrite transport, extracellular, no gene assigned.
- Zinc [extracellular space] → Zinc [cytosol]. Cation Diffusion Facilitator (Cdf) Tcdb:2.A.4.2.3, encoded by k141_19_373.
Subsystem: Channel-type facilitator

- H+ + Ammonia ⇌ Ammonium in the cytosol. Ammomnium proton dissociation, spontaneous (no gene).
Subsystem: Other

- ATP + H2O → ADP + H+ + Phosphate in the cytosol. Nucleoside-triphosphatase (ATP) (EC 3.6.1.15, 3.6.1.3, 3.6.1.5, 3.6.1.8, 3.6.3.1, 3.6.3.10, 3.6.3.11, 3.6.3.12, 3.6.3.14, 3.6.3.15, 3.6.3.16, 3.6.3.17, 3.6.3.18, 3.6.3.19, 3.6.3.2, 3.6.3.20, 3.6.3.21, 3.6.3.22, 3.6.3.23, 3.6.3.24, 3.6.3.25, 3.6.3.26, 3.6.3.27, 3.6.3.28, 3.6.3.29, 3.6.3.3, 3.6.3.30, 3.6.3.31, 3.6.3.32, 3.6.3.33, 3.6.3.34, 3.6.3.35, 3.6.3.36, 3.6.3.37, 3.6.3.38, 3.6.3.39, 3.6.3.4, 3.6.3.40, 3.6.3.41, 3.6.3.42, 3.6.3.43, 3.6.3.44, 3.6.3.46, 3.6.3.47, 3.6.3.48, 3.6.3.49, 3.6.3.5, 3.6.3.50, 3.6.3.51, 3.6.3.52, 3.6.3.53, 3.6.3.54, 3.6.3.6, 3.6.3.7, 3.6.3.8, 3.6.3.9, 3.6.4.1, 3.6.4.10, 3.6.4.11, 3.6.4.12, 3.6.4.13, 3.6.4.2, 3.6.4.3, 3.6.4.4, 3.6.4.5, 3.6.4.6, 3.6.4.7, 3.6.4.8, 3.6.4.9), encoded by k141_13_23.
- ATP + H2O → ADP + H+ + Phosphate in the cytosol. ATP maintenance requirement (EC 3.6.1.15, 3.6.1.3, 3.6.1.5), no gene assigned.
Subsystem: Biomass and maintenance functions

- Nitrate + Reduced thioredoxin → H2O + Nitrite + Oxidized thioredoxin in the cytosol. NTRARz, encoded by k141_12_33.
Subsystem: Nitrite metabolism

- All-trans-Heptaprenyl diphosphate + Isopentenyl diphosphate → All-trans-Octaprenyl diphosphate + Diphosphate in the cytosol. R05611, no gene assigned.
Subsystem: Ubiquinone and other terpenoid-quinone biosynthesis

- ATP [cytosol] + H2O [cytosol] + Ornithine [extracellular space] → ADP [cytosol] + H+ [cytosol] + Ornithine [cytosol] + Phosphate [cytosol]. Ornithine transport via ABC system (EC 3.6.3.21), encoded by k141_19_29.
Subsystem: ORN transport

- ATP + Bicarbonate + Pyruvate → ADP + H+ + Oxaloacetate + Phosphate in the cytosol. Pyruvate carboxylase (EC 6.4.1.1), encoded by k141_9_222.
- Dihydrolipoamide + Nicotinamide adenine dinucleotide → H+ + Lipoamide + Nicotinamide adenine dinucleotide - reduced in the cytosol. Pyruvate dehydrogenase (dihydrolipoamide dehydrogenase) reversible (EC 1.8.1.4), encoded by k141_12_32 or k141_7_57.
Subsystem: TCA cycle

- Coenzyme A + FMN C17H19N4O9P + H+ + Pyruvate → Acetyl-CoA + CO2 + Reduced FMN in the cytosol. PDH2, no gene assigned.
Subsystem: Glycolysis

- Pyridoxamine + Pyruvate ⇌ L-Alanine + Pyridoxal in the cytosol. Pyridoxamine-pyruvic transaminase, no gene assigned.
- H+ + Nicotinamide adenine dinucleotide phosphate - reduced + Pyridoxal → Nicotinamide adenine dinucleotide phosphate + Pyridoxine in the cytosol. Pyridoxine:NADP+ 4-oxidoreductase (EC 1.1.1.65), encoded by k141_9_252.
Subsystem: Vitamin B6 metabolism

- H2O + O2 + Phenethylamine → Hydrogen peroxide + Ammonium + Phenylacetaldehyde in the cytosol. Phenethylamine oxidase (EC 1.4.3.21, 1.4.3.22, 1.4.3.4, 1.4.3.6), no gene assigned.
Subsystem: Phenylalanine metabolism

- H2O + Phenethylamine + Pyrroloquinoline-quinone → Ammonium + Phenylacetaldehyde + Reduced pyrroloquinoline-quinone in the periplasm. Phenethylamine pqq  oxidoreductase  deaminating, no gene assigned.
Subsystem: Aromatic Compounds Degradation, Phenylacetyl CoA Catabolom

- Bicarbonate + Phosphoenolpyruvate → Oxaloacetate + Phosphate in the cytosol. Phosphoenolpyruvate carboxylase, encoded by k141_14_154.
Subsystem: Pyruvate metabolism/TCA Reactions

- D-Fructose 6-phosphate + Phosphate → Acetyl phosphate + D-Erythrose 4-phosphate + H2O in the cytosol. Phosphoketolase (fructose-6-phosphate utilizing), encoded by k141_19_257.
Subsystem: Calvin cycle/Pentose phosphate pathway

- ATP + Bicarbonate + Propanoyl-CoA → ADP + H+ + (S)-Methylmalonyl-CoA + Phosphate in the cytosol. Propionyl-CoA carboxylase (EC 6.4.1.3), encoded by k141_9_221 or (k141_9_221 and k141_9_222).
Subsystem: Propanoate metabolism

- 47 GDP + Polyphosphate 50 → 47 GTP + Inorganic triphosphate in the cytosol. Polyphosphate utilization  GDP dependent, encoded by k141_14_42.
- 47 ATP + Inorganic triphosphate ⇌ 47 ADP + Polyphosphate 50 in the cytosol. Polyphosphate kinase  PolyP synthesis, encoded by k141_14_42.
Subsystem: Inorganic polyphosphates metabolism

- D-4'-Phosphopantothenate + ATP + L-Cysteine → N-((R)-4-Phosphopantothenoyl)-L-cysteine + AMP + H+ + Diphosphate in the cytosol. 4'-Phosphopantothenate:L-cysteine ligase (EC 6.3.2.5), encoded by k141_19_7.
Subsystem: CoA Biosynthesis

- Alpha-D-Ribose 5-phosphate + Uracil → H2O + Pseudouridine 5 phosphate in the cytosol. Pseudouridylate synthase, encoded by k141_8_114 or k141_9_4.
Subsystem: Translation

- H2O + Raffinose → D-Fructose + Melibiose in the cytosol. Raffinose hydrolyzing enzyme (EC 3.2.1.26), encoded by k141_8_141.
Subsystem: Raffinose Metabolism

- H2O + Raffinose → D-Fructose + Melibiose in the periplasm. Raffinose hydrolase (EC 3.2.1.26), encoded by k141_8_141.
Subsystem: Alternate Carbon source

- H+ + Nicotinamide adenine dinucleotide phosphate - reduced + Succinyl-CoA ⇌ Coenzyme A + Nicotinamide adenine dinucleotide phosphate + Succinic semialdehyde in the cytosol. Succinyl-coA reductase (NADPH) (EC 1.2.1.76), encoded by k141_9_158.
Subsystem: Oxidoreduction of electron transfer metabolites

- 3 H2O + Hydrogen sulfide + 3 Nicotinamide adenine dinucleotide phosphate ⇌ 5 H+ + 3 Nicotinamide adenine dinucleotide phosphate - reduced + Sulfite in the cytosol. Sulfite reductase  NADPH2 (EC 1.8.1.2), no gene assigned.
Subsystem: Phosphate and sulfur

- L-Cysteine + 1-deoxy-D-xylulose + L-Tyrosine → 4-Hydroxy-benzyl alcohol + 4-Methyl-5-(2-hydroxyethyl)-thiazole + CO2 + H2O + 2 H+ + Ammonium + Pyruvate in the cytosol. THZSN, encoded by k141_14_89.
Subsystem: Thiamin Biosynthesis

- 2-Oxoglutarate + L-Tryptophan ⇌ L-Glutamate + Indolepyruvate in the cytosol. Tryptophan transaminase (EC 2.6.1.27), encoded by k141_19_34 or k141_8_211 or k141_9_231 or k141_9_282.
Subsystem: Tryptophan metabolism

- UDP-N-acetyl-D-glucosamine ⇌ UDP-N-acetyl-D-galactosamine in the cytosol. UDP-N-acetylglucosamine 4-epimerase (EC 5.1.3.2, 5.1.3.7), encoded by k141_9_80.
Subsystem: Aminosugar metabolism

- Undecaprenyl-diphospho-N-acetylmuramoyl-L-alanyl-gamma-D-glutamyl-L-lysyl-D-alanyl-D-alanine + UDP-N-acetyl-D-glucosamine → H+ + Undecaprenyl-diphospho-N-acetylmuramoyl-(N-acetylglucosamine)-L-alanyl-gamma-D-glutamyl-L-lysyl-D-alanyl-D-alanine + UDP in the cytosol. UDP-N-acetylglucosamine-N-acetylmuramyl-(pentapeptide)pyrophosphoryl-undecaprenol N-acetylglucosamine transferase (EC 2.4.1.227), encoded by k141_8_79.
Subsystem: Peptidoglycan Metabolism